Sulfur relay system - Chlamydia pecorum P787
KEGG pathway cpec04122
Organism: Chlamydia pecorum P787 (Prokaryotes > Bacteria > Chlamydiota > Chlamydia)
The steps and any description are KEGG's general ones. This genome's genes are matched to them by orthology.
Class: Genetic Information Processing > Folding, sorting and degradation

Genes:
CPE3_0388: aminotransferase class-V family protein [K04487; EC 2.8.1.7]
CPE3_0864: aminotransferase, class V [K04487; EC 2.8.1.7]
mnmA (CPE3_0345): tRNA (5-methylaminomethyl-2-thiouridylate)-methyltransferase [K00566; EC 2.8.1.13]
